Novobiocin biosynthesis in Natronomonas moolapensis (strain DSM 18674 / JCM 14361 / 8.8.11)
Subsystem of Path2Models BMID000000142162, a genome-scale metabolic model of Natronomonas moolapensis (strain DSM 18674 / JCM 14361 / 8.8.11). It holds 2 reactions and 4 genes.
The model assigns no subsystems; reactions are grouped by the KEGG pathway of their KEGG reaction, so a group may be only a fragment of its pathway. Arrows are two-way because the pipeline did not curate directions.

1. L-tyrosine:2-oxoglutarate aminotransferase, EC 2.6.1.1, 2.6.1.5, 2.6.1.57, 2.6.1.9
   2-oxoglutarate + L-tyrosine zwitterion ⇌ 3-(4-hydroxyphenyl)pyruvate + L-glutamate  (intracellular)
   Genes: NMLP_RS04530 or NMLP_RS11940 or hisC

2. Prephenate:NAD+ oxidoreductase(decarboxylating), EC 1.3.1.12, 1.3.1.43, 1.3.1.52
   prephenate + NAD(+) ⇌ NADH(2-) + CO(2) + 3-(4-hydroxyphenyl)pyruvate  (intracellular)
   Genes: NMLP_RS06010

Genes: NMLP_RS04530, NMLP_RS11940, hisC, NMLP_RS06010